Pathway: Propanoate metabolism - Arthrobacter sp. 24S4-2
KEGG pathway artz00640
Organism: Arthrobacter sp. 24S4-2 (Prokaryotes > Bacteria > Actinomycetota > Arthrobacter)
Genes are placed on KEGG's reference pathway by orthology. The organism may not use every step.
Only part of this genome's gene assignments is listed here.
Class: Metabolism > Carbohydrate metabolism

## Reactions
Propenoyl-CoA <=> 3-Hydroxypropionyl-CoA. 3-Hydroxypropionyl-CoA <=> Propenoyl-CoA + H2O (R03045, EC 4.2.1.17). Catalysed by enoyl-CoA hydratase: FCN77_02690.
Propanoyl-CoA => (S)-Methylmalonyl-CoA. ATP + Propanoyl-CoA + HCO3- <=> ADP + Orthophosphate + (S)-Methylmalonyl-CoA (R01859, EC 6.4.1.3). Catalysed by acetyl-CoA/propionyl-CoA/long-chain acyl-CoA carboxylase, biotin carboxylase, biotin carboxyl carrier protein: FCN77_00510.
Oxaloacetate + Propanoyl-CoA <=> 2-Methylcitrate. 2-Methylcitrate + CoA <=> Propanoyl-CoA + Oxaloacetate + H2O (R00931, EC 2.3.3.5). Catalysed by 2-methylcitrate synthase: FCN77_08590.
2-Methylcitrate => (Z)-But-2-ene-1,2,3-tricarboxylate. 2-Methylcitrate <=> (Z)-But-2-ene-1,2,3-tricarboxylate + H2O (R04424, EC 4.2.1.79). Catalysed by 2-methylcitrate dehydratase: FCN77_08600.
(2S,3R)-3-Hydroxybutane-1,2,3-tricarboxylate <=> Succinate. (2S,3R)-3-Hydroxybutane-1,2,3-tricarboxylate <=> Pyruvate + Succinate (R00409, EC 4.1.3.30). Catalysed by isocitrate/methylisocitrate lyase: aceA (FCN77_03345); methylisocitrate lyase: prpB (FCN77_08595).
Propanoyl-CoA <=> Propionyladenylate. Propionyladenylate + CoA <=> AMP + Propanoyl-CoA (R00926, EC 6.2.1.1, 6.2.1.17). Catalysed by acetyl-CoA synthetase: acs (FCN77_21355); propionyl-CoA synthetase: FCN77_08610.
Propionyladenylate <=> Propanoate. ATP + Propanoate <=> Diphosphate + Propionyladenylate (R01354, EC 6.2.1.1, 6.2.1.17). Catalysed by acetyl-CoA synthetase: acs; propionyl-CoA synthetase: FCN77_08610.
Enzyme N6-(S-propyldihydrolipoyl)lysine => Enzyme N6-(dihydrolipoyl)lysine + Propanoyl-CoA. Propanoyl-CoA + Enzyme N6-(dihydrolipoyl)lysine <=> CoA + Enzyme N6-(S-propyldihydrolipoyl)lysine (R10998, EC 2.3.1.168). Catalysed by 2-oxoisovalerate dehydrogenase E2 component (dihydrolipoyl transacylase): FCN77_10710.
Enzyme N6-(dihydrolipoyl)lysine => Enzyme N6-(lipoyl)lysine. Enzyme N6-(dihydrolipoyl)lysine + NAD+ <=> Enzyme N6-(lipoyl)lysine + NADH + H+ (R07618, EC 1.8.1.4). Catalysed by dihydrolipoyl dehydrogenase: lpdA (FCN77_09025).
Propanoate <=> Propanoyl phosphate. ATP + Propanoate <=> ADP + Propanoyl phosphate (R01353, EC 2.7.2.1). Catalysed by acetate kinase: FCN77_20660.
beta-Alanine <=> 3-Oxopropanoate. beta-Alanine + 2-Oxoglutarate <=> 3-Oxopropanoate + L-Glutamate (R00908, EC 2.6.1.19). Catalysed by 4-aminobutyrate aminotransferase / (S)-3-amino-2-methylpropionate transaminase / 5-aminovalerate transaminase: gabT (FCN77_19605).
Acetyl-CoA => Malonyl-CoA. ATP + Acetyl-CoA + HCO3- <=> ADP + Orthophosphate + Malonyl-CoA (R00742, EC 6.4.1.2). Catalysed by acetyl-CoA carboxylase biotin carboxyl carrier protein: FCN77_11330; acetyl-CoA/propionyl-CoA/long-chain acyl-CoA carboxylase, biotin carboxylase, biotin carboxyl carrier protein: FCN77_00510.
Succinate <=> Succinyl-CoA. ATP + Succinate + CoA <=> ADP + Orthophosphate + Succinyl-CoA (R00405, EC 6.2.1.5). Catalysed by succinyl-CoA synthetase alpha subunit: sucD (FCN77_04555); succinyl-CoA synthetase beta subunit: sucC (FCN77_04550).

## Modules complete in this genome
Methylcitrate cycle (M00982)
